Th2_Cell_SpecificModel (HelikarLab/COMO): Fatty acid oxidation (part 2 of 4)
Organism: Homo sapiens
604 reactions and 73 genes.

149. Fatty Acid Beta Oxidation (C18:5->C16:4), Mitochondrial
   2,6,9,12,15-Octadecapentenoyl Coenzyme A + CoA + H2O + NAD+ => 4,7,10,13-Hexadecatetraenoyl Coenzyme A + Acetyl Coenzyme A + H+ + NADH  (mitochondrion)
   Genes: (ACADVL) and (HADHA) and (HADHB)

150. Formation of Hexanoic Acid
   H2O + Hexanoyl Coenzyme A (N-C6:0Coenzyme A) => Caproic Acid + CoA + H+  (cytoplasm)
   Note: 5-OH-hexanoic acid, found in patients urine was considered to arise from the (w-1) oxidation of accumulating hexanoic acid, and a xenobiotic origin was also considered probable.

151. Formation of 5-Hydroxy-Hexanoate
   Caproic Acid + H+ + NADPH + Oxygen => 5-Hydroxyhexanoic Acid + H2O + NADP+  (cytoplasm)
   Note: 5-OH-hexanoic acid, found in patients urine was considered to arise from the (w-1) oxidation of accumulating hexanoic acid, and a xenobiotic origin was also considered probable.

152. Carnitine Transferase
   7Z,10Z,13Z,16Z,19Z-Docosapentaenoylcarnitine + CoA + 4 H+ => Docosa-7,10,13,16,19-All-Cis-Pentaenoyl Coenzyme A + L-Carnitine  (mitochondrion)

153. Enoyl Coenzyme A Hydratase, EC 4.2.1.17, 1.1.1.35, 1.1.1.211, 1.3.8.7, 1.3.8.8, 1.3.8.9, 2.3.1.16
   Docosa-7,10,13,16,19-All-Cis-Pentaenoyl Coenzyme A + 10 CoA + 5 FAD + 10 H2O + 10 NAD+ => 11 Acetyl Coenzyme A + 5 FADH2 + 10 H+ + 10 NADH  (mitochondrion)
   Genes: ACAA1 or HSD17B10 or ACADVL or HADHA or ACADL or ACADM or ECHS1 or HADHB or HADH or ACAA2 or ACAD9

154. Carnitine Transferase, EC 2.7.1.74
   CoA + 4Z,7Z,10Z,13Z,16Z-Docosapentaenoylcarnitine + 4 H+ => L-Carnitine + (4Z,7Z,10Z,13Z,16Z)-Docosapentaenoyl Coenzyme A  (mitochondrion)

155. Beta Oxidation of Fatty Acid, EC 4.2.1.74
   2 CoA + (4Z,7Z,10Z,13Z,16Z)-Docosapentaenoyl Coenzyme A + 2 H2O + 2 NAD+ => 2 Acetyl Coenzyme A + 2 H+ + Gamma-Linolenoyl Coenzyme A + 2 NADH  (mitochondrion)
   Genes: ACADM or ACADS
   Note: _2 rounds of beta-ox, plus a loss of 2 degrees of desatuartion, so no fad is oxidized peroxisomal (very long chain FA) c22:5,n-6 -> c18:3, n-6 - final '6' in abbreviation indicates omega6 FA 4 step FAO lumped for 2 rounds  also includes EC 1.1.1.35, 1.1.1.211, 1.3.3.6, 4.2.1.17, 4.2.1.74 NJ

156. Beta Oxidation of Fatty Acid, EC 4.2.1.74
   5 CoA + 5 H2O + Gamma-Linolenoyl Coenzyme A + 5 NAD+ + 2 Oxygen => 5 Acetyl Coenzyme A + 2 Hydrogen Peroxide + 5 H+ + 5 NADH + Octanoyl Coenzyme A (N-C8:0 Coenzyme A)  (mitochondrion)
   Genes: ACADM or ACADS
   Note: _5 rounds of beta ox, 3 degrees loss of saturation -> only 2 fad oxidized to fadh2 - in peroxisome, no fad, 1ste set of beta-ox is by acyl-coa oxidase (passes electrons directly to o2 -> h2o2) peroxisomal (very long chain FA) c18:3,n-6 -> c8:0, 4 step FAO lumped for 2 rounds  also includes EC 1.1.1.35, 1.1.1.211, 1.3.3.6, 4.2.1.17, 4.2.1.74 NJ

157. Fatty Acid Beta Oxidation (C18:3->C16:3), Mitochondrial
   CoA + FAD + H2O + Gamma-Linolenoyl Coenzyme A + NAD+ => 4,7,10-Hexadecatrienoyl Coenzyme A + Acetyl Coenzyme A + FADH2 + H+ + NADH  (mitochondrion)
   Genes: (ACADVL) and (HADHA) and (HADHB)

158. Fatty Acid Beta Oxidation (C16:3->C16:4), Mitochondrial
   4,7,10-Hexadecatrienoyl Coenzyme A + FAD => FADH2 + 2,4,7,10-Hexadecatetraenoyl Coenzyme A  (mitochondrion)
   Genes: ACADVL

159. Fatty Acid Beta Oxidation (C16:4->C16:3), Mitochondrial
   H+ + 2,4,7,10-Hexadecatetraenoyl Coenzyme A + NADPH => 3,7,10-Hexadecatrienoyl Coenzyme A + NADP+  (mitochondrion)
   Genes: DECR1

160. Isomerization (C16:3), Mitochondrial
   3,7,10-Hexadecatrienoyl Coenzyme A => 2,7,10-Hexadecatrienoyl Coenzyme A  (mitochondrion)
   Genes: ECI1

161. Fatty Acid Beta Oxidation (C16:3->C14:2), Mitochondrial
   2,7,10-Hexadecatrienoyl Coenzyme A + CoA + H2O + NAD+ => Acetyl Coenzyme A + H+ + NADH + 5,8-Tetradecadienoyl Coenzyme A  (mitochondrion)
   Genes: (HADHA) and (HADHB)

162. Fatty Acid Beta Oxidation (C14:2->C12:2), Mitochondrial
   CoA + FAD + H2O + NAD+ + 5,8-Tetradecadienoyl Coenzyme A => 3,6-Dodecadienoyl Coenzyme A + Acetyl Coenzyme A + FADH2 + H+ + NADH  (mitochondrion)
   Genes: (ACADVL) and (HADHA) and (HADHB)

163. Isomerization (C12:2), Mitochondrial
   3,6-Dodecadienoyl Coenzyme A => 2,6-Dodecadienoyl Coenzyme A  (mitochondrion)
   Genes: ECI1
   Note: delta3-cis/trans-->delta2-trans-enoyl coA isomerase enzyme catalyzes this reaction in mitochondria.

164. Fatty Acid Beta Oxidation (C12:2->C10:1), Mitochondrial
   2,6-Dodecadienoyl Coenzyme A + CoA + H2O + NAD+ => Acetyl Coenzyme A + 4-Decenoyl Coenzyme A + H+ + NADH  (mitochondrion)
   Genes: (ECHS1) and (HADH) and (ACAA2)
   Note: one cycle of beta oxidation occurs in mitochondria

165. Beta Oxidation of Long Chain Fatty Acid, EC 4.2.1.74
   CoA + (4Z,7Z,10Z,13Z,16Z)-Docosapentaenoyl Coenzyme A + H2O + NAD+ + Oxygen => Acetyl Coenzyme A + Hydrogen Peroxide + H+ + NADH + Eicosa-5,8,11,14,17-All-Cis-Pentaenoyl Coenzyme A  (mitochondrion)
   Genes: ACADS or ACADM
   Note: _1 round beta ox - c22:5,n-3 -> c20:5, n-3 - final '3' in abbreviation indicates omega3 FA 4 step FAO lumped for 2 rounds  also includes EC 1.1.1.35, 1.1.1.211, 1.3.3.6, 4.2.1.17, 4.2.1.74 NJ

166. Fatty Acid Beta Oxidation (C22:5->C22:6), Mitochondrial
   (4Z,7Z,10Z,13Z,16Z)-Docosapentaenoyl Coenzyme A + FAD => 2,4,7,10,13,16-Docosahexenoyl Coenzyme A + FADH2  (mitochondrion)
   Genes: ACADVL
   Note: acyl coA dehydrogenase

167. Fatty Acid Beta Oxidation (C22:6->C22:5), Mitochondrial
   2,4,7,10,13,16-Docosahexenoyl Coenzyme A + H+ + NADPH => 3,7,10,13,16-Docosapentenoyl Coenzyme A + NADP+  (mitochondrion)
   Genes: DECR1
   Note: 2,4-dienoyl coA reductase

168. Isomerization (C22:5), Mitochondrial
   3,7,10,13,16-Docosapentenoyl Coenzyme A => 2,7,10,13,16-Docosapentenoyl Coenzyme A  (mitochondrion)
   Genes: ECI1
   Note: cis-delta3->trans-delta2 isomerase

169. Fatty Acid Beta Oxidation (C22:5->C20:4), Mitochondrial
   2,7,10,13,16-Docosapentenoyl Coenzyme A + CoA + H2O + NAD+ => Acetyl Coenzyme A + 5,8,11,14-Eicosatetraenoyl Coenzyme A + H+ + NADH  (mitochondrion)
   Genes: (HADHA) and (HADHB)

170. Fatty Acid Beta Oxidation (C20:4->C18:4), Mitochondrial
   CoA + 5,8,11,14-Eicosatetraenoyl Coenzyme A + FAD + H2O + NAD+ => 3,6,9,12-Octadecatetraenoyl Coenzyme A + Acetyl Coenzyme A + FADH2 + H+ + NADH  (mitochondrion)
   Genes: (ACADVL) and (HADHA) and (HADHB)

171. Isomerization of (C18:4), Mitochondrial
   3,6,9,12-Octadecatetraenoyl Coenzyme A => 2,6,9,12-Octadecatetraenoyl Coenzyme A  (mitochondrion)
   Genes: ECI1
   Note: cis-delta3->trans-delta2 isomerase

172. Fatty Acid Beta Oxidation (C18:4->C16:3), Mitochondrial
   2,6,9,12-Octadecatetraenoyl Coenzyme A + CoA + H2O + NAD+ => 4,7,10-Hexadecatrienoyl Coenzyme A + Acetyl Coenzyme A + H+ + NADH  (mitochondrion)
   Genes: (HADHA) and (HADHB)
   Note: beta oxidation

173. Enoyl Coenzyme A Hydratase, EC 4.2.1.17, 1.1.1.35, 1.1.1.211, 1.3.8.7, 1.3.8.8, 1.3.8.9, 2.3.1.16
   10 CoA + (4Z,7Z,10Z,13Z,16Z)-Docosapentaenoyl Coenzyme A + 5 FAD + 10 H2O + 10 NAD+ => 11 Acetyl Coenzyme A + 5 FADH2 + 10 H+ + 10 NADH  (mitochondrion)
   Genes: ACAA1 or HSD17B10 or ACADVL or HADHA or ACADL or ACADM or ECHS1 or HADHB or HADH or ACAA2 or ACAD9

174. Carnitine Transferase
   CoA + 8Z,11Z,14Z-Eicosatrienoylcarnitine + 4 H+ => L-Carnitine + Dihomo-Gamma-Linolenyl Coenzyme A  (mitochondrion)

175. Beta Oxidation of Fatty Acid, EC 4.2.1.74
   CoA + Dihomo-Gamma-Linolenyl Coenzyme A + FAD + H2O + NAD+ => Acetyl Coenzyme A + FADH2 + H+ + Gamma-Linolenoyl Coenzyme A + NADH  (mitochondrion)
   Genes: ACADS or ACADM
   Note: c20:3 -> c18:3 4 step FAO lumped also includes EC 1.1.1.35, 1.1.1.211, 1.3.3.6, 4.2.1.17, 4.2.1.74 NJ

176. Carnitine Transferase, EC 4.2.1.17
   CoA + 8Z,11Z,14Z,17Z-Eicosatetraenoylcarnitine + 4 H+ => L-Carnitine + (8Z,11Z,14Z,17Z)-Eicosatetraenoyl Coenzyme A  (mitochondrion)

177. Beta Oxidation Fatty Acid, EC 4.2.1.74
   CoA + (8Z,11Z,14Z,17Z)-Eicosatetraenoyl Coenzyme A + FAD + H2O + NAD+ => Acetyl Coenzyme A + FADH2 + H+ + NADH + Stearidonoyl Coenzyme A  (mitochondrion)
   Genes: ACADS or ACADM
   Note: _1 rounds of beta ox c20:4 -> c18:4 4 step FAO lumped for 2 rounds  also includes EC 1.1.1.35, 1.1.1.211, 1.3.3.6, 4.2.1.17, 4.2.1.74 NJ

178. Enoyl Coenzyme A Hydratase, EC 4.2.1.17, 1.1.1.35, 1.1.1.211, 1.3.8.7, 1.3.8.8, 1.3.8.9, 2.3.1.16
   9 CoA + (8Z,11Z,14Z,17Z)-Eicosatetraenoyl Coenzyme A + 5 FAD + 9 H2O + 9 NAD+ => 10 Acetyl Coenzyme A + 5 FADH2 + 9 H+ + 9 NADH  (mitochondrion)
   Genes: ACAA1 or HSD17B10 or ACADVL or HADHA or ACADL or ACADM or ECHS1 or HADHB or HADH or ACAA2 or ACAD9

179. Carnitine Transferase, EC 2.6.1.1
   CoA + Elaidic carnitine + 4 H+ => L-Carnitine + (2E)-Octadecenoyl Coenzyme A  (mitochondrion)

180. Formation of Ethylmalonyl Coa
   Butanoyl Coenzyme A + CO2 => Ethylmalonyl Coenzyme A + H+  (cytoplasm)
   Note: Ethylmalonic acid, adipic acid, and hexanoylglycine are metabolically interrelated and must be considered as one group distinct from the other metabolites for the following reasons. Therefore, the carboxylation of butyryl-CoA is actually the only major mechanism for ethylmalonate synthesis.

181. Formation of Ethylmalonic Acid
   Ethylmalonyl Coenzyme A + H2O => CoA + Ethylmalonic Acid + H+  (cytoplasm)
   Note: Ethylmalonic acid, adipic acid, and hexanoylglycine are metabolically interrelated and must be considered as one group distinct from the other metabolites for the following reasons. Therefore, the carboxylation of butyryl-CoA is actually the only major mechanism for ethylmalonate synthesis.

182. Formation of Methyl-Succinyl Coa, EC 1.1.1.27
   Ethylmalonyl Coenzyme A => Methyl-Succinyl Coenzyme A  (cytoplasm)
   Note: Three new metabolites of medium-chain fatty acid oxidation, 3-, 6- and 7-hydroxyoctanoyl beta-D-glucuronide, were identified in the urine of six infants who were fed a diet enriched in medium-chain triglycerides (MCT). Glucuronides were extracted from the urine by organic solvent extraction with ethyl acetate and by solid-phase extraction on Sep-Pak C18 cartridges. The compounds of interest were also purified from the organic solvent extract by preparative one-dimensional thin-layer chromatography. Cleavage of the glucuronides was achieved by either alkaline hydrolysis or enzymatic hydrolysis 

183. Formation of Methyl-Succinate
   H2O + Methyl-Succinyl Coenzyme A => CoA + H+ + Methyl-Succinate  (cytoplasm)
   Note: Three new metabolites of medium-chain fatty acid oxidation, 3-, 6- and 7-hydroxyoctanoyl beta-D-glucuronide, were identified in the urine of six infants who were fed a diet enriched in medium-chain triglycerides (MCT). Glucuronides were extracted from the urine by organic solvent extraction with ethyl acetate and by solid-phase extraction on Sep-Pak C18 cartridges. The compounds of interest were also purified from the organic solvent extract by preparative one-dimensional thin-layer chromatography. Cleavage of the glucuronides was achieved by either alkaline hydrolysis or enzymatic hydrolysis 

184. C180 Fatty Acid Activation, EC 6.2.1.3
   ATP + CoA + Octadecanoate (N-C18:0) => AMP + Diphosphate + Stearoyl Coenzyme A (N-C18:0 Coenzyme A)  (cytoplasm)
   Genes: ACSL3 or ACSL5 or ACSL1
   Note: TV catalyzed by acyl-CoA synthetases

185. Production of Stearoylcarnitine, EC 2.3.1.21
   L-Carnitine + Stearoyl Coenzyme A (N-C18:0 Coenzyme A) => CoA + O-Octadecanoyl-R-Carnitine  (cytoplasm)
   Genes: CPT1B or CPT1C or CPT1A
   Note: TV (see C160CRN)

186. C181 Fatty Acid Activation, EC 6.2.1.3
   ATP + CoA + Octadecenoate (N-C18:1) => AMP + Octadecenoyl Coenzyme A (N-C18:1 Coenzyme A) + Diphosphate  (cytoplasm)
   Genes: ACSL1 or ACSL3 or ACSL4 or ACSBG2
   Note: TV catalyzed by acyl-CoA synthetases

187. Transport of Octadecenoyl Coenzyme A into Mitochondrial Matrix, EC 2.3.1.21
   L-Carnitine + Octadecenoyl Coenzyme A (N-C18:1 Coenzyme A) => CoA + L-Oleoylcarnitine  (cytoplasm)
   Genes: CPT1C or CPT1B or CPT1A

188. Carnitine O-Palmitoyltransferase, EC 2.3.1.21
   13Z-Octadecenoyl Coenzyme A + L-Carnitine <=> CoA + L-Oleoylcarnitine  (cytoplasm)
   Genes: CPT1A or CPT1C or CPT1B

189. Fatty-Acid- Coenzyme A Ligase, EC 6.2.1.3
   Arachidic Acid + ATP + CoA => AMP + Arachidoyl Coenzyme A + Diphosphate  (cytoplasm)
   Genes: ACSL1

190. Carnitine Transferase, EC 2.3.1.21
   Arachidoyl Coenzyme A + L-Carnitine => Eicosanoylcarnitine + CoA + 4 H+  (cytoplasm)
   Genes: CPT1B or CPT1A or CPT1C

191. Fatty-Acid- Coenzyme A Ligase, EC 6.2.1.3
   ATP + CoA + Phytanate => AMP + Phytanoyl Coenzyme A + Diphosphate  (cytoplasm)
   Genes: SLC27A2

192. Fatty-Acid- Coenzyme A Ligase, EC 6.2.1.3
   ATP + CoA + Lignocerate => AMP + Diphosphate + Tetracosanoyl Coenzyme A  (cytoplasm)
   Genes: ACSL1

193. Fatty-Acid- Coenzyme A Ligase, EC 6.2.1.3
   ATP + CoA + Nervonic Acid => AMP + Cis-15-Tetracosenoyl Coenzyme A + Diphosphate  (cytoplasm)
   Genes: ACSL1

194. Fatty-Acid- Coenzyme A Ligase (Octanoate), EC 6.2.1.2
   ATP + CoA + Octanoate (N-C8:0) => AMP + Octanoyl Coenzyme A (N-C8:0 Coenzyme A) + Diphosphate  (cytoplasm)
   Genes: ACSL3
   Note: JLR Also 6.2.1.3

195. Production of Octanoylcarnitine
   L-Carnitine + Octanoyl Coenzyme A (N-C8:0 Coenzyme A) <=> Octanoyl Carnitine + CoA  (cytoplasm)
   Genes: CPT1A or CPT1B or CPT1C

196. Fatty Acid Beta Oxidation (C10:1->C10:2), Peroxisomal
   4-Decenoyl Coenzyme A + Oxygen => 2,4-Decadienoyl Coenzyme A + Hydrogen Peroxide  (peroxisome)
   Genes: ACOX1
   Note: peroxisomal acyl coA oxidase reaction.

197. RE1519X, EC 1.3.99.13
   4-Decenoyl Coenzyme A + FAD <=> 2,4-Decadienoyl Coenzyme A + FADH2  (peroxisome)
   Genes: ACOX1 or ACOX3

198. Fatty Acid Activation (C16Dc), Endoplasmatic Reticulum
   ATP + CoA + Hexadecanediocacid => AMP + Hexadecanedioyl Coenzyme A + Diphosphate  (endoplasmic_reticulum)
   Genes: ACSL5
   Note: the enzyme is not yet charecterized at the molecular level.this evidence taken from mouse experiment.

199. Beta Oxidation of Long Chain Fatty Acid, EC 4.2.1.74
   3 CoA + 3 H2O + 3 NAD+ + Cis-15-Tetracosenoyl Coenzyme A + 3 Oxygen => 3 Acetyl Coenzyme A + 3 Hydrogen Peroxide + 3 H+ + 3 NADH + Octadecenoyl Coenzyme A (N-C18:1 Coenzyme A)  (peroxisome)
   Genes: ((HSD17B4) and (ACAA1) and (ACOX1)) or ((ACOX1) and (ACAA1) and (EHHADH))
   Note: peroxisomal (very long chain FA) - in peroxisome, no fad, 1ste set of beta-ox is by acyl-coa oxidase (passes electrons directly to o2 -> h2o2) c24:1 -> c18:1 - 3 rounds beta-ox 4 step FAO lumped also includes EC 1.1.1.35, 1.1.1.211, 1.3.3.6, 4.2.1.17, 4.2.1.74 NJ

200. Choloyl Coenzyme A Hydrolase, EC 3.1.2.27
   Acetyl Coenzyme A + H2O => Acetate + CoA + H+  (peroxisome)
   Genes: ACOT8

201. Beta Oxidation of Long Chain Fatty Acid, EC 4.2.1.74
   CoA + H2O + NAD+ + Oxygen + (9Z,12Z,15Z,18Z)-Tetracosatetraenoyl Coenzyme A => Acetyl Coenzyme A + Adrenoyl Coenzyme A + Hydrogen Peroxide + H+ + NADH  (peroxisome)
   Genes: ((ACOX1) and (HSD17B4) and (ACAA1)) or ((ACOX1) and (ACAA1) and (EHHADH))
   Note: _1 round beta ox - - in peroxisome, no fad, 1ste set of beta-ox is by acyl-coa oxidase (passes electrons directly to o2 -> h2o2) peroxisomal (very long chain FA) c24:4,n-6 -> c22:4, n-6 - final '6' in abbreviation indicates omega6 FA 4 step FAO lumped for 2 rounds  also includes EC 1.1.1.35, 1.1.1.211, 1.3.3.6, 4.2.1.17, 4.2.1.74 NJ

202. Beta Oxidation of Long Chain Fatty Acid, EC 4.2.1.74
   Adrenoyl Coenzyme A + CoA + H2O + NAD+ + Oxygen => Acetyl Coenzyme A + Arachidonoyl Coenzyme A + Hydrogen Peroxide + H+ + NADH  (peroxisome)
   Genes: ((HSD17B4) and (ACAA1) and (ACOX1)) or ((ACOX1) and (ACAA1) and (EHHADH))
   Note: _1 round beta ox - in peroxisome, no fad, 1ste set of beta-ox is by acyl-coa oxidase (passes electrons directly to o2 -> h2o2) peroxisomal (very long chain FA) c22:4,n-6 -> c20:4, n-6 - final '6' in abbreviation indicates omega6 FA 4 step FAO lumped for 2 rounds  also includes EC 1.1.1.35, 1.1.1.211, 1.3.3.6, 4.2.1.17, 4.2.1.74 NJ

203. Palmitoyl Coenzyme A:L-Carnitine O-Palmitoyltransferase, EC 2.3.1.21
   Arachidonoyl Coenzyme A + L-Carnitine => C20:4 Carnitine + CoA  (peroxisome)
   Genes: (CPT1A) and (CPT2)

204. Beta Oxidation of Long Chain Fatty Acid, EC 4.2.1.74
   CoA + H2O + NAD+ + Oxygen + (9Z,12Z,15Z,18Z,21Z)-Tetracosapentaenoyl Coenzyme A => Acetyl Coenzyme A + Docosa-7,10,13,16,19-All-Cis-Pentaenoyl Coenzyme A + Hydrogen Peroxide + H+ + NADH  (peroxisome)
   Genes: ((HSD17B4) and (ACAA1) and (ACOX1)) or ((ACAA1) and (ACOX1) and (EHHADH))
   Note: - in peroxisome, no fad, 1ste set of beta-ox is by acyl-coa oxidase (passes electrons directly to o2 -> h2o2) confusing name, sorry - accounting for omega3 vs omega6 FA peroxisomal (very long chain FA) c24:5,n-3 -> c22:5, n-3 4 step FAO lumped also includes EC 1.1.1.35, 1.1.1.211, 1.3.3.6, 4.2.1.17, 4.2.1.74 NJ

205. Beta Oxidation of Long Chain Fatty Acid, EC 4.2.1.74
   CoA + H2O + NAD+ + Oxygen + Tetracosa-6,9,12,15,18-All-Cis-Pentaenoyl Coenzyme A => Acetyl Coenzyme A + (4Z,7Z,10Z,13Z,16Z)-Docosapentaenoyl Coenzyme A + Hydrogen Peroxide + H+ + NADH  (peroxisome)
   Genes: ((HSD17B4) and (ACAA1) and (ACOX1)) or ((ACAA1) and (ACOX1) and (EHHADH))
   Note: peroxisomal (very long chain FA) - - in peroxisome, no fad, 1ste set of beta-ox is by acyl-coa oxidase (passes electrons directly to o2 -> h2o2) c24:5,n-6 -> c22:5, n-6 4 step FAO lumped also includes EC 1.1.1.35, 1.1.1.211, 1.3.3.6, 4.2.1.17, 4.2.1.74 NJ

206. Beta Oxidation of Long Chain Fatty Acid, EC 4.2.1.74
   2 CoA + (4Z,7Z,10Z,13Z,16Z)-Docosapentaenoyl Coenzyme A + 2 H2O + 2 NAD+ => 2 Acetyl Coenzyme A + 2 H+ + Gamma-Linolenoyl Coenzyme A + 2 NADH  (peroxisome)
   Genes: ((HSD17B4) and (ACAA1) and (ACOX1)) or ((ACOX1) and (ACAA1) and (EHHADH))
   Note: _2 rounds of beta-ox, plus a loss of 2 degrees of desatuartion, so no fad is oxidized - in peroxisome, no fad, 1ste set of beta-ox is by acyl-coa oxidase (passes electrons directly to o2 -> h2o2) peroxisomal (very long chain FA) c22:5,n-6 -> c18:3, n-6 - final '6' in abbreviation indicates omega6 FA 4 step FAO lumped for 2 rounds  also includes EC 1.1.1.35, 1.1.1.211, 1.3.3.6, 4.2.1.17, 4.2.1.74 NJ

207. Beta Oxidation of Long Chain Fatty Acid, EC 4.2.1.74
   5 CoA + 5 H2O + Gamma-Linolenoyl Coenzyme A + 5 NAD+ + 2 Oxygen => 5 Acetyl Coenzyme A + 2 Hydrogen Peroxide + 5 H+ + 5 NADH + Octanoyl Coenzyme A (N-C8:0 Coenzyme A)  (peroxisome)
   Genes: ((HSD17B4) and (ACAA1) and (ACOX1)) or ((ACAA1) and (ACOX1) and (EHHADH))
   Note: _5 rounds of beta ox, 3 degrees loss of saturation -> only 2 fad oxidized to fadh2 - in peroxisome, no fad, 1ste set of beta-ox is by acyl-coa oxidase (passes electrons directly to o2 -> h2o2) peroxisomal (very long chain FA) c18:3,n-6 -> c8:0, 4 step FAO lumped for 2 rounds  also includes EC 1.1.1.35, 1.1.1.211, 1.3.3.6, 4.2.1.17, 4.2.1.74 NJ

208. Octanoyl Coenzyme A:L-Carnitine O-Octanoyltransferase, EC 2.3.1.137
   L-Carnitine + Octanoyl Coenzyme A (N-C8:0 Coenzyme A) => Octanoyl Carnitine + CoA  (peroxisome)
   Genes: CROT

209. Beta Oxidation of Long Chain Fatty Acid, EC 4.2.1.74
   CoA + (4Z,7Z,10Z,13Z,16Z)-Docosapentaenoyl Coenzyme A + H2O + NAD+ + Oxygen => Acetyl Coenzyme A + Hydrogen Peroxide + H+ + NADH + Eicosa-5,8,11,14,17-All-Cis-Pentaenoyl Coenzyme A  (peroxisome)
   Genes: ((ACOX1) and (HSD17B4) and (ACAA1)) or ((ACAA1) and (ACOX1) and (EHHADH))
   Note: _1 round beta ox - in peroxisome, no fad, 1ste set of beta-ox is by acyl-coa oxidase (passes electrons directly to o2 -> h2o2) peroxisomal (very long chain FA) c22:5,n-3 -> c20:5, n-3 - final '3' in abbreviation indicates omega3 FA 4 step FAO lumped for 2 rounds  also includes EC 1.1.1.35, 1.1.1.211, 1.3.3.6, 4.2.1.17, 4.2.1.74 NJ

210. Beta Oxidation of Long Chain Fatty Acid, EC 4.2.1.74
   CoA + H2O + NAD+ + Eicosa-5,8,11,14,17-All-Cis-Pentaenoyl Coenzyme A => Acetyl Coenzyme A + H+ + NADH + Stearidonoyl Coenzyme A  (peroxisome)
   Genes: ((ACAA1) and (ACOX1) and (EHHADH)) or ((ACOX1) and (HSD17B4) and (ACAA1))
   Note: _1 round beta ox, 1 degree loss of sat -> no fad oxidation - in peroxisome, no fad, 1ste set of beta-ox is by acyl-coa oxidase (passes electrons directly to o2 -> h2o2) peroxisomal (very long chain FA) c20:5,n-3 -> c18:4, n-3 - final '3' in abbreviation indicates omega3 FA 4 step FAO lumped for 2 rounds  also includes EC 1.1.1.35, 1.1.1.211, 1.3.3.6, 4.2.1.17, 4.2.1.74 NJ

211. Beta Oxidation of Long Chain Fatty Acid, EC 4.2.1.74
   5 CoA + 5 H2O + 5 NAD+ + Oxygen + Stearidonoyl Coenzyme A => 5 Acetyl Coenzyme A + Hydrogen Peroxide + 5 H+ + 5 NADH + Octanoyl Coenzyme A (N-C8:0 Coenzyme A)  (peroxisome)
   Genes: ((ACOX1) and (HSD17B4) and (ACAA1)) or ((ACAA1) and (ACOX1) and (EHHADH))
   Note: _5 rounds of beta ox, 4 degrees loss of saturation -> only 1 fad oxidized to fadh2 - in peroxisome, no fad, 1ste set of beta-ox is by acyl-coa oxidase (passes electrons directly to o2 -> h2o2) peroxisomal (very long chain FA) c18:4,n-6 -> c8:0, 4 step FAO lumped for 2 rounds  also includes EC 1.1.1.35, 1.1.1.211, 1.3.3.6, 4.2.1.17, 4.2.1.74 NJ

212. Beta Oxidation of Long Chain Fatty Acid, EC 4.2.1.74
   CoA + H2O + NAD+ + Oxygen + Tetracosa-6,9,12,15,18,21-All-Cis-Hexaenoyl Coenzyme A => Acetyl Coenzyme A + Cervonyl Coenzyme A + Hydrogen Peroxide + H+ + NADH  (peroxisome)
   Genes: ((HSD17B4) and (ACAA1) and (ACOX1)) or ((ACAA1) and (ACOX1) and (EHHADH))
   Note: peroxisomal (very long chain FA) - - in peroxisome, no fad, 1ste set of beta-ox is by acyl-coa oxidase (passes electrons directly to o2 -> h2o2) c24:6 -> c22:6 4 step FAO lumped also includes EC 1.1.1.35, 1.1.1.211, 1.3.3.6, 4.2.1.17, 4.2.1.74 NJ

213. Beta Oxidation of Long Chain Fatty Acid, EC 4.2.1.74
   Cervonyl Coenzyme A + CoA + H2O + NAD+ => Acetyl Coenzyme A + H+ + NADH + Eicosa-5,8,11,14,17-All-Cis-Pentaenoyl Coenzyme A  (peroxisome)
   Genes: ((HSD17B4) and (ACAA1) and (ACOX1)) or ((ACAA1) and (ACOX1) and (EHHADH))
   Note: _1 round of beta-oxidation, loses degree of desat, so no fad - in peroxisome, no fad, 1ste set of beta-ox is by acyl-coa oxidase (passes electrons directly to o2 -> h2o2) peroxisomal (very long chain FA) c22:6,n-3 -> c20:5, n-3 4 step FAO lumped also includes EC 1.1.1.35, 1.1.1.211, 1.3.3.6, 4.2.1.17, 4.2.1.74 NJ

214. Beta Oxidation of Long Chain Fatty Acid, EC 4.2.1.74
   CoA + H2O + Hexacosanoyl Coenzyme A + NAD+ + Oxygen => Acetyl Coenzyme A + Hydrogen Peroxide + H+ + NADH + Tetracosanoyl Coenzyme A  (peroxisome)
   Genes: ((HSD17B4) and (ACAA1) and (ACOX1)) or ((ACOX1) and (ACAA1) and (EHHADH))
   Note: peroxisomal (very long chain FA) - in peroxisome, no fad, 1ste set of beta-ox is by acyl-coa oxidase (passes electrons directly to o2 -> h2o2) c26:0 -> c24:0 4 step FAO lumped also includes EC 1.1.1.35, 1.1.1.211, 1.3.3.6, 4.2.1.17, 4.2.1.74 -> into pmtcoa NJ

215. Beta Oxidation of Long Chain Fatty Acid, EC 4.2.1.74
   2 CoA + 2 H2O + 2 NAD+ + 2 Oxygen + Tetracosanoyl Coenzyme A => 2 Acetyl Coenzyme A + Arachidoyl Coenzyme A + 2 Hydrogen Peroxide + 2 H+ + 2 NADH  (peroxisome)
   Genes: ((ACOX1) and (HSD17B4) and (ACAA1)) or ((ACAA1) and (ACOX1) and (EHHADH))
   Note: peroxisomal (very long chain FA) - in peroxisome, no fad, 1ste set of beta-ox is by acyl-coa oxidase (passes electrons directly to o2 -> h2o2) c24:0 -> c20:0 4 step FAO lumped for 2 rounds  also includes EC 1.1.1.35, 1.1.1.211, 1.3.3.6, 4.2.1.17, 4.2.1.74 NJ

216. Beta Oxidation of Long Chain Fatty Acid, EC 4.2.1.74
   Arachidoyl Coenzyme A + CoA + H2O + NAD+ + Oxygen => Acetyl Coenzyme A + Hydrogen Peroxide + H+ + NADH + Stearoyl Coenzyme A (N-C18:0 Coenzyme A)  (peroxisome)
   Genes: ((HSD17B4) and (ACAA1) and (ACOX1)) or ((ACOX1) and (ACAA1) and (EHHADH))
   Note: peroxisomal (very long chain FA) - in peroxisome, no fad, 1ste set of beta-ox is by acyl-coa oxidase (passes electrons directly to o2 -> h2o2) c20:0 -> c18:0 4 step FAO lumped also includes EC 1.1.1.35, 1.1.1.211, 1.3.3.6, 4.2.1.17, 4.2.1.74 NJ

217. Beta Oxidation of Long Chain Fatty Acid, EC 2.3.1.16
   CoA + H2O + NAD+ + Oxygen + Stearoyl Coenzyme A (N-C18:0 Coenzyme A) => Acetyl Coenzyme A + Hydrogen Peroxide + H+ + NADH + Palmitoyl Coenzyme A (N-C16:0 Coenzyme A)  (peroxisome)
   Genes: ((ACOX1) and (HSD17B4) and (ACAA1)) or ((ACOX1) and (ACAA1) and (EHHADH))
   Note: - in peroxisome, no fad, 1ste set of beta-ox is by acyl-coa oxidase (passes electrons directly to o2 -> h2o2) NJ

218. Acyl Coenzyme A Oxidase (Hexadecanoyl Coenzyme A), Peroxisomal, EC 1.3.3.6
   Oxygen + Palmitoyl Coenzyme A (N-C16:0 Coenzyme A) => Hydrogen Peroxide + Trans-Hexadec-2-Enoyl Coenzyme A  (peroxisome)
   Genes: ACOX1

219. Beta Oxidation of Long Chain Fatty Acid, EC 4.2.1.74
   4 CoA + 4 H2O + 4 NAD+ + 4 Oxygen + Palmitoyl Coenzyme A (N-C16:0 Coenzyme A) => 4 Acetyl Coenzyme A + 4 Hydrogen Peroxide + 4 H+ + 4 NADH + Octanoyl Coenzyme A (N-C8:0 Coenzyme A)  (peroxisome)
   Genes: ((ACOX1) and (HSD17B4) and (ACAA1)) or ((ACOX1) and (ACAA1) and (EHHADH))
   Note: _4 rounds of beta ox - in peroxisome, no fad, 1ste set of beta-ox is by acyl-coa oxidase (passes electrons directly to o2 -> h2o2) c16:0 -> c8:0, 4 step FAO lumped for 2 rounds  also includes EC 1.1.1.35, 1.1.1.211, 1.3.3.6, 4.2.1.17, 4.2.1.74 NJ

220. Peroxisomal Acyl Coenzyme A Thioesterase, EC 3.1.2.2, 3.1.2.22
   H2O + Palmitoyl Coenzyme A (N-C16:0 Coenzyme A) => CoA + H+ + Hexadecanoate (N-C16:0)  (peroxisome)
   Genes: ACOT2 or ACOT8 or ACOT4

221. Palmitoyl Coenzyme A:L-Carnitine O-Palmitoyltransferase, EC 2.3.1.21
   L-Carnitine + Palmitoyl Coenzyme A (N-C16:0 Coenzyme A) <=> CoA + L-Palmitoylcarnitine  (peroxisome)
   Genes: (CPT1A) and (CPT2)

222. Fatty Acid Beta Oxidation (C5->C5Oh), Mitochondrial
   3-Methylbut-2-Enoyl Coenzyme A + H2O => 3-Hydroxyisovaleryl Coenzyme A  (mitochondrion)
   Note: alpha keto acid decarboxylase catalyzes leucine degradation, due to the absence of the next enzyme i.e acyl coA dehydrogenase isovaleryl coA accumulates and combines with free carnitine forming C5OH fattyl acyl carnitine.HMDB00754

223. Fatty Acid Omega Oxidation (W-Ohc16->C16Dc)
   H2O + 2 NAD+ + Omega Hydroxy Hexadecanoate (N-C16:0) => 2 H+ + Hexadecanediocacid + 2 NADH  (cytoplasm)
   Genes: (ADH5) and (ALDH3A2)
   Note: undergoes series of beta oxidation cycles to generate C8DC,C6DC,C4DC and acetate. The extra one proton was obtained in the product, from the aldehyde form of the omega-hydroxy palmitic acid (i.e. An intermediate not shown in this reaction). This was done in-order to balance the reaction and also to obtain the dicarboxylic form of the palmitic acid.

224. Palmitoyl Coenzyme A Hydrolase, EC 3.1.2.2
   Tridecanoyl Coenzyme A + H2O => Tridecanoic Acid + CoA + H+  (cytoplasm)
   Genes: ACOT7 or ACOT2 or BAAT or ACOT4 or ACOT1 or ACOT6 or LOC344967

225. Palmitoyl Coenzyme A Hydrolase, EC 3.1.2.2
   9E-Tetradecenoyl Coenzyme A + H2O => CoA + H+ + 9E-Tetradecenoic Acid (N-C14:1)  (cytoplasm)
   Genes: ACOT7 or ACOT2 or BAAT or ACOT4 or ACOT1 or ACOT6 or LOC344967

226. Palmitoyl Coenzyme A Hydrolase, EC 3.1.2.2
   Cis-Myrist-7-Enoyl Coenzyme A + H2O => 7Z-Tetradecenoic Acid + CoA + H+  (cytoplasm)
   Genes: ACOT7 or ACOT2 or BAAT or ACOT4 or ACOT1 or ACOT6 or LOC344967

227. Palmitoyl Coenzyme A Hydrolase, EC 3.1.2.2
   5Z-Tetradecenoyl Coenzyme A + H2O => 5Z-Tetradecenoic Acid + CoA + H+  (cytoplasm)
   Genes: ACOT7 or ACOT2 or BAAT or ACOT4 or ACOT1 or ACOT6 or LOC344967

228. Palmitoyl Coenzyme A Hydrolase, EC 3.1.2.2
   7Z-Hexadecenoyl Coenzyme A + H2O => 7Z-Hexadecenoic Acid + CoA + H+  (cytoplasm)
   Genes: ACOT7 or ACOT2 or BAAT or ACOT4 or ACOT1 or ACOT6 or LOC344967

229. Palmitoyl Coenzyme A Hydrolase, EC 3.1.2.2
   10Z-Heptadecenoyl Coenzyme A + H2O => 10Z-Heptadecenoic Acid + CoA + H+  (cytoplasm)
   Genes: ACOT7 or ACOT2 or BAAT or ACOT4 or ACOT1 or ACOT6 or LOC344967

230. Palmitoyl Coenzyme A Hydrolase, EC 3.1.2.2
   9Z-Heptadecenoyl Coenzyme A + H2O => 9Z-Heptadecenoic Acid + CoA + H+  (cytoplasm)
   Genes: ACOT7 or ACOT2 or BAAT or ACOT4 or ACOT1 or ACOT6 or LOC344967

231. Palmitoyl Coenzyme A Hydrolase, EC 3.1.2.2
   13Z-Octadecenoyl Coenzyme A + H2O => 13Z-Octadecenoic Acid + CoA + H+  (cytoplasm)
   Genes: ACOT7 or ACOT2 or BAAT or ACOT4 or ACOT1 or ACOT6 or LOC344967

232. Palmitoyl Coenzyme A Hydrolase, EC 3.1.2.2
   9E-Octadecenoic Acid + H2O => CoA + (9E)-Octadecenoic Acid + H+  (cytoplasm)
   Genes: ACOT7 or ACOT2 or BAAT or ACOT4 or ACOT1 or ACOT6 or LOC344967

233. Fatty-Acid- Coenzyme A Ligase, EC 6.2.1.3
   ATP + CoA + (9E)-Octadecenoic Acid => AMP + (2E)-Octadecenoyl Coenzyme A + Diphosphate  (cytoplasm)
   Genes: ACSL1

234. Carnitine O-Palmitoyltransferase, EC 2.3.1.21
   L-Carnitine + (2E)-Octadecenoyl Coenzyme A => CoA + Elaidic carnitine + 4 H+  (cytoplasm)
   Genes: CPT1B or CPT1C or CPT1A

235. Carnitine O-Palmitoyltransferase, EC 2.3.1.21
   9E-Octadecenoic Acid + L-Carnitine <=> CoA + Elaidic carnitine  (cytoplasm)
   Genes: CPT1A or CPT1C or CPT1B

236. Palmitoyl Coenzyme A Hydrolase, EC 3.1.2.2
   7Z-Octadecenoyl Coenzyme A + H2O => 7Z-Octadecenoic Acid + CoA + H+  (cytoplasm)
   Genes: ACOT7 or ACOT2 or BAAT or ACOT4 or ACOT1 or ACOT6 or LOC344967

237. Palmitoyl Coenzyme A Hydrolase, EC 3.1.2.2
   13Z-Eicosenoyl Coenzyme A + H2O => 13Z-Eicosenoic Acid + CoA + H+  (cytoplasm)
   Genes: ACOT7 or ACOT2 or BAAT or ACOT4 or ACOT1 or ACOT6 or LOC344967

238. Palmitoyl Coenzyme A Hydrolase, EC 3.1.2.2
   9Z-Eicosenoyl Coenzyme A + H2O => 9Z-Eicosenoic Acid + CoA + H+  (cytoplasm)
   Genes: ACOT7 or ACOT2 or BAAT or ACOT4 or ACOT1 or ACOT6 or LOC344967

239. Palmitoyl Coenzyme A Hydrolase, EC 3.1.2.2
   8Z,11Z-Eicosadienoyl Coenzyme A + H2O => 8Z,11Z-Eicosadienoic Acid + CoA + H+  (cytoplasm)
   Genes: ACOT7 or ACOT2 or BAAT or ACOT4 or ACOT1 or ACOT6 or LOC344967

240. Palmitoyl Coenzyme A Hydrolase, EC 3.1.2.2
   5Z,8Z,11Z-Eicosatrienoyl Coenzyme A + H2O => 5Z,8Z,11Z-Eicosatrienoic Acid + CoA  (cytoplasm)
   Genes: ACOT7 or ACOT2 or BAAT or ACOT4 or ACOT1 or ACOT6 or LOC344967

241. Palmitoyl Coenzyme A Hydrolase, EC 3.1.2.2
   11Z-Docosenoyl Coenzyme A + H2O => 11Z-Docosenoic Acid + CoA + H+  (cytoplasm)
   Genes: ACOT7 or ACOT2 or BAAT or ACOT4 or ACOT1 or ACOT6 or LOC344967

242. Palmitoyl Coenzyme A Hydrolase, EC 3.1.2.2
   Tricosanoyl Coenzyme A + H2O => Tricosanoic Acid + CoA + H+  (cytoplasm)
   Genes: ACOT7 or ACOT2 or BAAT or ACOT4 or ACOT1 or ACOT6 or LOC344967

243. Palmitoyl Coenzyme A Hydrolase, EC 3.1.2.2
   17Z-Hexacosenoyl Coenzyme A + H2O => 17Z-Hexacosenoic Acid + CoA + H+  (cytoplasm)
   Genes: ACOT7 or ACOT2 or BAAT or ACOT4 or ACOT1 or ACOT6 or LOC344967

244. Palmitoyl Coenzyme A Hydrolase, EC 3.1.2.2
   11Z,14Z,17Z-Eicosatrienoyl Coenzyme A + H2O => 11Z,14Z,17Z-Eicosatrienoic Acid + CoA + H+  (cytoplasm)
   Genes: ACOT7 or ACOT2 or BAAT or ACOT4 or ACOT1 or ACOT6 or LOC344967

245. Palmitoyl Coenzyme A Hydrolase, EC 3.1.2.2
   13Z,16Z,19Z-Docosatrienoyl Coenzyme A + H2O => 13Z,16Z,19Z-Docosatrienoic Acid + CoA + H+  (cytoplasm)
   Genes: ACOT7 or ACOT2 or BAAT or ACOT4 or ACOT1 or ACOT6 or LOC344967

246. Palmitoyl Coenzyme A Hydrolase, EC 3.1.2.2
   13Z,16Z-Docosadienoyl Coenzyme A + H2O => 13Z,16Z-Docosadienoic Acid + CoA + H+  (cytoplasm)
   Genes: ACOT7 or ACOT2 or BAAT or ACOT4 or ACOT1 or ACOT6 or LOC344967

247. Carnitine O-Palmitoyltransferase, EC 2.3.1.21
   Dodecanoylcarnitine + CoA <=> L-Carnitine + Lauroyl Coenzyme A  (cytoplasm)
   Genes: CPT1A or CPT1C or CPT1B

248. Carnitine O-Palmitoyltransferase, EC 2.3.1.21
   Adrenoyl Coenzyme A + L-Carnitine => Ocosatetraenoylcarnitine + CoA + 4 H+  (cytoplasm)
   Genes: CPT1B or CPT1C or CPT1A

249. Production of Decanoylcarnitine
   L-Carnitine + Decanoyl Coenzyme A (N-C10:0 Coenzyme A) <=> Decanoyl Carnitine + CoA  (cytoplasm)
   Genes: CPT1A or CPT1B or CPT1C

250. Production of Decenoylcarnitine
   Decenoyl Coenzyme A + L-Carnitine <=> Decenoyl Carnitine + CoA  (cytoplasm)
   Genes: CPT1A or CPT1B or CPT1C

251. Production of Decadienoylcarnitine
   L-Carnitine + Decadienoyl Coenzyme A <=> CoA + Decadienoyl Carnitine  (cytoplasm)
   Genes: CPT1A or CPT1B or CPT1C

252. Production of Sebacoylcarnitine
   L-Carnitine + Sebacoyl Coenzyme A <=> Sebacoyl Carnitine + CoA  (cytoplasm)
   Genes: CPT1A or CPT1B or CPT1C

253. Production of 3-Ohdecanoylcarnitinec
   (S)-3-Hydroxydecanoyl Coenzyme A + L-Carnitine <=> 3-Hydroxydecanoylcarnitine + CoA  (cytoplasm)
   Genes: CPT1A or CPT1B or CPT1C

254. Production of Dodecanoylcarnitine
   L-Carnitine + Lauroyl Coenzyme A <=> CoA + Lauroyl Carnitine  (cytoplasm)
   Genes: CPT1A or CPT1B or CPT1C

255. Production of Dodecenoylcarnitine
   L-Carnitine + Trans-Dodec-2-Enoyl Coenzyme A <=> CoA + Dodecenoyl Carnitine  (cytoplasm)
   Genes: CPT1A or CPT1B or CPT1C

256. Production of 3-Ohdodecanoylcarnitinec
   (S)-3-Hydroxydodecanoyl Coenzyme A + L-Carnitine <=> 3-Hydroxydodecanoylcarnitine + CoA  (cytoplasm)
   Genes: CPT1A or CPT1B or CPT1C

257. Production of Myristoylcarnitine
   L-Carnitine + Myristoyl Coenzyme A <=> CoA + Tetradecenoylcarnitine(5)  (cytoplasm)
   Genes: CPT1A or CPT1B or CPT1C

258. Carnitine O-Palmitoyltransferase, EC 2.3.1.21
   9E-Tetradecenoyl Coenzyme A + L-Carnitine + 2 H+ <=> CoA + Tetradecenoylcarnitine(5)  (cytoplasm)
   Genes: CPT1A or CPT1C or CPT1B

259. Production of Tetradecenoylcarnitine
   L-Carnitine + Tetradecenoyl Coenzyme A <=> CoA + Tetradecenoyl Carnitine  (cytoplasm)
   Genes: CPT1A or CPT1B or CPT1C

260. Production of 3-Hydroxytetradecenoyl Carnitine
   3-Hydroxy Tetradecenoyl-7 Coenzyme A + L-Carnitine <=> 3-Hydroxy Tetradecenoyl-7-Carnitine + CoA  (cytoplasm)
   Genes: CPT1A or CPT1B or CPT1C

261. Production of Tetradecadienoylcarnitine
   L-Carnitine + Tetradecadienoyl Coenzyme A <=> CoA + Tetradecadienoyl Carnitine  (cytoplasm)
   Genes: CPT1A or CPT1B or CPT1C

262. Production of 3-Hydroxytetradeca Dienoyl Carnitine
   3-Hydroxy Trans5,8Tetradecadienoyl Coenzyme A + L-Carnitine <=> 3-Hydroxy Trans5,8Tetradecadienoyl Carnitine + CoA  (cytoplasm)
   Genes: CPT1A or CPT1B or CPT1C

263. Production of 3-Hydroxytetradecanoylcarnitine
   (S)-3-Hydroxytetradecanoyl Coenzyme A + L-Carnitine <=> 3-Hydroxy-Tetradecanoyl Carnitine + CoA  (cytoplasm)
   Genes: CPT1A or CPT1B or CPT1C
   Note: molecular genetics and metabolism,Volume 85, Issue 2, June 2005, Pages 108-114

264. Production of Palmitoylcarnitine, EC 2.3.1.21
   L-Carnitine + Palmitoyl Coenzyme A (N-C16:0 Coenzyme A) => CoA + L-Palmitoylcarnitine  (cytoplasm)
   Genes: CPT1C or CPT1B or CPT1A

265. Production of Palmitoleoylcarnitine, EC 2.3.1.21
   L-Carnitine + Palmitoleyl Coenzyme A => CoA + Palmitoleoyl-Carnitine  (cytoplasm)
   Genes: CPT1B or CPT1C or CPT1A

266. Carnitine O-Palmitoyltransferase, EC 2.3.1.21
   L-Carnitine + Trans-Hexadec-2-Enoyl Coenzyme A => CoA + Trans-Hexadec-2-Enoyl Carnitine  (cytoplasm)
   Genes: CPT1C or CPT1B or CPT1A

267. Carnitine O-Palmitoyltransferase, EC 2.3.1.21
   7Z-Hexadecenoyl Coenzyme A + L-Carnitine <=> CoA + Trans-Hexadec-2-Enoyl Carnitine  (cytoplasm)
   Genes: CPT1A or CPT1C or CPT1B

268. Production of 3-Hydroxyhexadecenoylcarnitine
   3-Hydroxyhexadecenoyl Coenzyme A + L-Carnitine <=> 3-Hydroxyhexadecenoylcarnitine + CoA  (cytoplasm)
   Genes: CPT1A or CPT1B or CPT1C

269. Production of 3-Hydroxy Hexadecadienoyl Carnitine
   3-Hydroxy Trans7,10-Hexadecadienoyl Coenzyme A + L-Carnitine <=> 3-Hydroxy Trans7,10-Hexadecadienoyl Carnitine + CoA  (cytoplasm)
   Genes: CPT1A or CPT1B or CPT1C

270. Production of Hexadecanedioylcarnitine
   L-Carnitine + Hexadecanedioyl Coenzyme A <=> Hexadecanedioic Acid Mono-L-Carnitine Ester + CoA  (cytoplasm)
   Genes: CPT1A or CPT1B or CPT1C

271. Production of 3-Hydroxyhexadecanoylcarnitinec
   3-Hydroxyhexadecanoyl Coenzyme A + L-Carnitine <=> 3-Hydroxyhexadecanoylcarnitine + CoA  (cytoplasm)
   Genes: CPT1A or CPT1B or CPT1C

272. Production of 3-Hydroxyoctadecenoylcarnitinec
   3-Hydroxyoctadecenoyl Coenzyme A + L-Carnitine <=> 3-Hydroxy-Octadecenoyl Carnitine + CoA  (cytoplasm)
   Genes: CPT1A or CPT1B or CPT1C

273. Production of 3-Hydroxyoctadecadienoylcarnitine
   3-Hydroxyoctadecadienoyl Coenzyme A + L-Carnitine <=> 3-Hydroxyoctadecadienoylcarnitine + CoA  (cytoplasm)
   Genes: CPT1A or CPT1B or CPT1C

274. Production of 3-Hydroxyoctadecanoylcarnitine
   (S)-3-Hydroxyoctadecanoyl Coenzyme A + L-Carnitine <=> 3-Hydroxyoctadecanoyl Carnitine + CoA  (cytoplasm)
   Genes: CPT1A or CPT1B or CPT1C

275. Carnitine C20:4 Transferase, EC 2.3.1.21
   Arachidonoyl Coenzyme A + L-Carnitine => C20:4 Carnitine + CoA  (cytoplasm)
   Genes: CPT1A or CPT1B or CPT1C